One subsystem of Cecum.out.p_ctg.gfa.seq.fa.len.linear.fa.bin.852 (ParkinsonLab/ChickenGIT_modeling), a genome-scale metabolic model of an organism or community that the file does not name: 8 reactions and 2 genes.

- Glucose-1-phosphate <=> D-glucose-6-phosphate in the cytosol. alpha-D-Glucose 1-phosphate 1,6-phosphomutase (EC 5.4.2.2, 2.7.5.1), encoded by sequence_7_168340_166811.
- Ribose 1-phosphate <=> ribose-5-phosphate in the cytosol. D-Ribose 1,5-phosphomutase (EC 5.4.2.2, 2.7.5.1), encoded by sequence_7_168340_166811.
- Maltose <=> TRHL in the cytosol. Maltose alpha-D-glucosylmutase (EC 5.4.99.16), encoded by sequence_2_431527_429959.
- alpha-Maltose <=> TRHL in the cytosol. Maltose alpha-D-glucosylmutase (EC 5.4.99.16), encoded by sequence_2_431527_429959.
- beta-Maltose <=> TRHL in the cytosol. Maltose alpha-D-glucosylmutase (EC 5.4.99.16), encoded by sequence_2_431527_429959.
- alpha-D-Hexose 1-phosphate <=> alpha-D-Hexose 6-phosphate in the cytosol. alpha-D-Hexose 1-phosphate 1,6-phosphomutase (EC 5.4.2.2, 2.7.5.1), encoded by sequence_7_168340_166811.
- Glucose-1-phosphate <=> beta-D-Glucose 6-phosphate in the cytosol. alpha-D-glucose 1,6-phosphomutase (EC 5.4.2.2, 2.7.5.1), encoded by sequence_7_168340_166811.
- Ribose 1-phosphate <=> alpha-D-Ribose 5-phosphate in the cytosol. D-Ribose 1,5-phosphomutase (EC 5.4.2.2, 2.7.5.1), encoded by sequence_7_168340_166811.

Genes: sequence_7_168340_166811, sequence_2_431527_429959

Subsystem: glycogen biosynthesis III (from alpha-maltose 1-phosphate)